One subsystem of Paenibacillus_SEED_model (davidarturolr/BCOM4102), a genome-scale metabolic model of an organism or community that the file does not name: 10 reactions and 15 genes.
The model file names no subsystems; reactions are grouped by the subsystem or pathway that their identifiers have in BiGG, VMH, KEGG or MetaCyc, so a group may be only a fragment of its pathway.

1. UDPglucose 4-epimerase, EC 5.1.3.2
   UDP-glucose <=> UDP-galactose  (cytosol_0)
   Genes: fig|6666666.757261.peg.909 or fig|6666666.757261.peg.334 or fig|6666666.757261.peg.1223 or fig|6666666.757261.peg.602 or fig|6666666.757261.peg.1662

2. UTP alpha D galactose 1 phosphate uridylyltransferase, EC 2.7.7.10
   UTP + D-Galactose 1-phosphate <=> PPi + UDP-galactose  (cytosol_0)
   Genes: fig|6666666.757261.peg.333

3. D-Galactose 6-phosphate ketol-isomerase, EC 5.3.1.26
   6-Phospho-D-galactose <=> D-Tagatose 6-phosphate  (cytosol_0)
   Genes: fig|6666666.757261.peg.1168

4. ATP:D-tagatose-6-phosphate 1-phosphotransferase, EC 2.7.1.11, 2.7.1.144, 2.7.1.56
   ATP + D-Tagatose 6-phosphate <=> ADP + H+ + D-Tagatose 1,6-biphosphate  (cytosol_0)
   Genes: fig|6666666.757261.peg.2780 or fig|6666666.757261.peg.335

5. a-galactosidase (stachyose), EC 3.2.1.22
   H2O + Stachyose => Galactose + Melitose  (cytosol_0)
   Genes: fig|6666666.757261.peg.4183 or fig|6666666.757261.peg.2468 or fig|6666666.757261.peg.2438 or fig|6666666.757261.peg.3732 or fig|6666666.757261.peg.127

6. melibiose galactohydrolase, EC 3.2.1.22
   H2O + Melibiose <=> D-Glucose + Galactose  (cytosol_0)
   Genes: fig|6666666.757261.peg.2438 or fig|6666666.757261.peg.4183 or fig|6666666.757261.peg.2468 or fig|6666666.757261.peg.127 or fig|6666666.757261.peg.3732

7. ATP:D-galactose 1-phosphotransferase, EC 2.7.1.6
   ATP + Galactose <=> ADP + H+ + D-Galactose 1-phosphate  (cytosol_0)
   Genes: fig|6666666.757261.peg.335

8. Raffinose galactohydrolase, EC 3.2.1.22
   H2O + Melitose => Sucrose + Galactose  (cytosol_0)
   Genes: fig|6666666.757261.peg.127 or fig|6666666.757261.peg.3732 or fig|6666666.757261.peg.2438 or fig|6666666.757261.peg.2468 or fig|6666666.757261.peg.4183

9. 2 dehydro 3 deoxy D galactonate 6 phosphate D glyceraldehyde 3 phosphate lyase pyruvate forming, EC 4.1.2.21, 4.1.2.55
   2-Dehydro-3-deoxy-D-galactonate 6-phosphate <=> Pyruvate + Glyceraldehyde3-phosphate  (cytosol_0)
   Genes: fig|6666666.757261.peg.1010

10. rxn03838, EC 3.2.1.22
   H2O + Manninotriose => Galactose + Melibiose  (cytosol_0)
   Genes: fig|6666666.757261.peg.2468 or fig|6666666.757261.peg.4183 or fig|6666666.757261.peg.2438 or fig|6666666.757261.peg.127 or fig|6666666.757261.peg.3732

Subsystem: Galactose metabolism